One subsystem of AGORA2 Escherichia coli F11, a genome-scale metabolic model of Escherichia coli F11, version 2.01: 3 reactions and 6 genes.

1. Cystathionine Gamma-Lyase, EC 4.4.1.1
   H2O + selenomethionine ⇌ 2-Oxobutanoate + Methaneselenol + Ammonium  (cytosol)
   Genes: ECF11_RS18100

2. Se-Adenosylselenohomocysteine Hydrolase, EC 3.3.1.1
   H2O + Se-Adenosylselenohomocysteine → Adenosine + Selenohomocysteine  (cytosol)
   Genes: WP_001007238.1 or ECF11_RS21355

3. Selenophosphate Synthase, EC 2.7.9.3
   ATP + H2O + Selenide → AMP + phosphate + Selenophosphate  (cytosol)
   Genes: ECF11_RS09385 or (WP_000371924.1 or WP_001298226.1)

Genes: ECF11_RS18100, WP_001007238.1, ECF11_RS21355, ECF11_RS09385, WP_000371924.1, WP_001298226.1

Subsystem: Selenoamino acid metabolism